SLIME reaction in Saccharomyces cerevisiae S288C (part 1 of 2)
Subsystem of Model Exported from COBRA Toolbox (hongzhonglu/yeast_GEM_multi_omics_analysis), a genome-scale metabolic model of Saccharomyces cerevisiae S288C. It holds 188 reactions.

1. inositol-P-ceramide B' (C24) [Golgi] SLIME rxn
   inositol-P-ceramide B' (C24) -> 0.910264 inositol-P-ceramide backbone + 0.284483 C18:0 chain + 0.368644 C24:0 chain  (cytoplasm)
   Note: pseudo-reaction part of the SLIMEr formalism (PR #112); units in mg/gDWh

2. lipid chain pseudoreaction
   0.00808584 C16:0 chain + 0.0237302 C16:1 chain + 0.00226632 C18:0 chain + 0.00870664 C18:1 chain -> lipid chain  (cytoplasm)
   Note: pseudo-reaction part of the SLIMEr formalism (PR #112); units in mg/gDWh

3. inositol-P-ceramide B' (C26) [Golgi] SLIME rxn
   inositol-P-ceramide B' (C26) -> 0.938317 inositol-P-ceramide backbone + 0.284483 C18:0 chain + 0.396698 C26:0 chain  (cytoplasm)
   Note: pseudo-reaction part of the SLIMEr formalism (PR #112); units in mg/gDWh

4. inositol-P-ceramide C (C24) [Golgi] SLIME rxn
   inositol-P-ceramide C (C24) -> 0.926263 inositol-P-ceramide backbone + 0.284483 C18:0 chain + 0.368644 C24:0 chain  (cytoplasm)
   Note: pseudo-reaction part of the SLIMEr formalism (PR #112); units in mg/gDWh

5. inositol-P-ceramide C (C26) [Golgi] SLIME rxn
   inositol-P-ceramide C (C26) -> 0.954317 inositol-P-ceramide backbone + 0.284483 C18:0 chain + 0.396698 C26:0 chain  (cytoplasm)
   Note: pseudo-reaction part of the SLIMEr formalism (PR #112); units in mg/gDWh

6. inositol-P-ceramide A (C24) [Golgi] SLIME rxn
   inositol-P-ceramide A (C24) -> 0.894264 inositol-P-ceramide backbone + 0.284483 C18:0 chain + 0.368644 C24:0 chain  (cytoplasm)
   Note: pseudo-reaction part of the SLIMEr formalism (PR #112); units in mg/gDWh

7. inositol-P-ceramide A (C26) [Golgi] SLIME rxn
   inositol-P-ceramide A (C26) -> 0.922318 inositol-P-ceramide backbone + 0.284483 C18:0 chain + 0.396698 C26:0 chain  (cytoplasm)
   Note: pseudo-reaction part of the SLIMEr formalism (PR #112); units in mg/gDWh

8. inositol-P-ceramide B (C24) [Golgi] SLIME rxn
   inositol-P-ceramide B (C24) -> 0.910264 inositol-P-ceramide backbone + 0.284483 C18:0 chain + 0.368644 C24:0 chain  (cytoplasm)
   Note: pseudo-reaction part of the SLIMEr formalism (PR #112); units in mg/gDWh

9. inositol-P-ceramide B (C26) [Golgi] SLIME rxn
   inositol-P-ceramide B (C26) -> 0.938317 inositol-P-ceramide backbone + 0.284483 C18:0 chain + 0.396698 C26:0 chain  (cytoplasm)
   Note: pseudo-reaction part of the SLIMEr formalism (PR #112); units in mg/gDWh

10. inositol-P-ceramide D (C24) [Golgi] SLIME rxn
   inositol-P-ceramide D (C24) -> 0.942262 inositol-P-ceramide backbone + 0.284483 C18:0 chain + 0.368644 C24:0 chain  (cytoplasm)
   Note: pseudo-reaction part of the SLIMEr formalism (PR #112); units in mg/gDWh

11. inositol-P-ceramide D (C26) [Golgi] SLIME rxn
   inositol-P-ceramide D (C26) -> 0.970316 inositol-P-ceramide backbone + 0.284483 C18:0 chain + 0.396698 C26:0 chain  (cytoplasm)
   Note: pseudo-reaction part of the SLIMEr formalism (PR #112); units in mg/gDWh

12. inositol phosphomannosylinositol phosphoceramide A (C24) [Golgi] SLIME rxn
   inositol phosphomannosylinositol phosphoceramide A (C24) -> 1.29853 inositol phosphomannosylinositol phosphoceramide backbone + 0.284483 C18:0 chain + 0.368644 C24:0 chain  (cytoplasm)
   Note: pseudo-reaction part of the SLIMEr formalism (PR #112); units in mg/gDWh

13. inositol phosphomannosylinositol phosphoceramide A (C26) [Golgi] SLIME rxn
   inositol phosphomannosylinositol phosphoceramide A (C26) -> 1.32658 inositol phosphomannosylinositol phosphoceramide backbone + 0.284483 C18:0 chain + 0.396698 C26:0 chain  (cytoplasm)
   Note: pseudo-reaction part of the SLIMEr formalism (PR #112); units in mg/gDWh

14. inositol phosphomannosylinositol phosphoceramide B' (C24) [Golgi] SLIME rxn
   inositol phosphomannosylinositol phosphoceramide B' (C24) -> 1.31453 inositol phosphomannosylinositol phosphoceramide backbone + 0.284483 C18:0 chain + 0.368644 C24:0 chain  (cytoplasm)
   Note: pseudo-reaction part of the SLIMEr formalism (PR #112); units in mg/gDWh

15. inositol phosphomannosylinositol phosphoceramide B' (C26) [Golgi] SLIME rxn
   inositol phosphomannosylinositol phosphoceramide B' (C26) -> 1.34258 inositol phosphomannosylinositol phosphoceramide backbone + 0.284483 C18:0 chain + 0.396698 C26:0 chain  (cytoplasm)
   Note: pseudo-reaction part of the SLIMEr formalism (PR #112); units in mg/gDWh

16. inositol phosphomannosylinositol phosphoceramide B (C24) [Golgi] SLIME rxn
   inositol phosphomannosylinositol phosphoceramide B (C24) -> 1.31453 inositol phosphomannosylinositol phosphoceramide backbone + 0.284483 C18:0 chain + 0.368644 C24:0 chain  (cytoplasm)
   Note: pseudo-reaction part of the SLIMEr formalism (PR #112); units in mg/gDWh

17. inositol phosphomannosylinositol phosphoceramide B (C26) [Golgi] SLIME rxn
   inositol phosphomannosylinositol phosphoceramide B (C26) -> 1.34258 inositol phosphomannosylinositol phosphoceramide backbone + 0.284483 C18:0 chain + 0.396698 C26:0 chain  (cytoplasm)
   Note: pseudo-reaction part of the SLIMEr formalism (PR #112); units in mg/gDWh

18. inositol phosphomannosylinositol phosphoceramide C (C24) [Golgi] SLIME rxn
   inositol phosphomannosylinositol phosphoceramide C (C24) -> 1.33053 inositol phosphomannosylinositol phosphoceramide backbone + 0.284483 C18:0 chain + 0.368644 C24:0 chain  (cytoplasm)
   Note: pseudo-reaction part of the SLIMEr formalism (PR #112); units in mg/gDWh

19. inositol phosphomannosylinositol phosphoceramide C (C26) [Golgi] SLIME rxn
   inositol phosphomannosylinositol phosphoceramide C (C26) -> 1.35858 inositol phosphomannosylinositol phosphoceramide backbone + 0.284483 C18:0 chain + 0.396698 C26:0 chain  (cytoplasm)
   Note: pseudo-reaction part of the SLIMEr formalism (PR #112); units in mg/gDWh

20. inositol phosphomannosylinositol phosphoceramide D (C24) [Golgi] SLIME rxn
   inositol phosphomannosylinositol phosphoceramide D (C24) -> 1.34653 inositol phosphomannosylinositol phosphoceramide backbone + 0.284483 C18:0 chain + 0.368644 C24:0 chain  (cytoplasm)
   Note: pseudo-reaction part of the SLIMEr formalism (PR #112); units in mg/gDWh

21. inositol phosphomannosylinositol phosphoceramide D (C26) [Golgi] SLIME rxn
   inositol phosphomannosylinositol phosphoceramide D (C26) -> 1.37458 inositol phosphomannosylinositol phosphoceramide backbone + 0.284483 C18:0 chain + 0.396698 C26:0 chain  (cytoplasm)
   Note: pseudo-reaction part of the SLIMEr formalism (PR #112); units in mg/gDWh

22. mannosylinositol phosphorylceramide B' (C24) [Golgi] SLIME rxn
   mannosylinositol phosphorylceramide B' (C24) -> 1.07241 mannosylinositol phosphorylceramide backbone + 0.284483 C18:0 chain + 0.368644 C24:0 chain  (cytoplasm)
   Note: pseudo-reaction part of the SLIMEr formalism (PR #112); units in mg/gDWh

23. mannosylinositol phosphorylceramide B' (C26) [Golgi] SLIME rxn
   mannosylinositol phosphorylceramide B' (C26) -> 1.10046 mannosylinositol phosphorylceramide backbone + 0.284483 C18:0 chain + 0.396698 C26:0 chain  (cytoplasm)
   Note: pseudo-reaction part of the SLIMEr formalism (PR #112); units in mg/gDWh

24. mannosylinositol phosphorylceramide C (C24) [Golgi] SLIME rxn
   mannosylinositol phosphorylceramide C (C24) -> 1.08841 mannosylinositol phosphorylceramide backbone + 0.284483 C18:0 chain + 0.368644 C24:0 chain  (cytoplasm)
   Note: pseudo-reaction part of the SLIMEr formalism (PR #112); units in mg/gDWh

25. mannosylinositol phosphorylceramide C (C26) [Golgi] SLIME rxn
   mannosylinositol phosphorylceramide C (C26) -> 1.11646 mannosylinositol phosphorylceramide backbone + 0.284483 C18:0 chain + 0.396698 C26:0 chain  (cytoplasm)
   Note: pseudo-reaction part of the SLIMEr formalism (PR #112); units in mg/gDWh

26. mannosylinositol phosphorylceramide A (C24) [Golgi] SLIME rxn
   mannosylinositol phosphorylceramide A (C24) -> 1.05641 mannosylinositol phosphorylceramide backbone + 0.284483 C18:0 chain + 0.368644 C24:0 chain  (cytoplasm)
   Note: pseudo-reaction part of the SLIMEr formalism (PR #112); units in mg/gDWh

27. mannosylinositol phosphorylceramide A (C26) [Golgi] SLIME rxn
   mannosylinositol phosphorylceramide A (C26) -> 1.08446 mannosylinositol phosphorylceramide backbone + 0.284483 C18:0 chain + 0.396698 C26:0 chain  (cytoplasm)
   Note: pseudo-reaction part of the SLIMEr formalism (PR #112); units in mg/gDWh

28. mannosylinositol phosphorylceramide B (C24) [Golgi] SLIME rxn
   mannosylinositol phosphorylceramide B (C24) -> 1.07241 mannosylinositol phosphorylceramide backbone + 0.284483 C18:0 chain + 0.368644 C24:0 chain  (cytoplasm)
   Note: pseudo-reaction part of the SLIMEr formalism (PR #112); units in mg/gDWh

29. mannosylinositol phosphorylceramide B (C26) [Golgi] SLIME rxn
   mannosylinositol phosphorylceramide B (C26) -> 1.10046 mannosylinositol phosphorylceramide backbone + 0.284483 C18:0 chain + 0.396698 C26:0 chain  (cytoplasm)
   Note: pseudo-reaction part of the SLIMEr formalism (PR #112); units in mg/gDWh

30. mannosylinositol phosphorylceramide D (C24) [Golgi] SLIME rxn
   mannosylinositol phosphorylceramide D (C24) -> 1.1044 mannosylinositol phosphorylceramide backbone + 0.284483 C18:0 chain + 0.368644 C24:0 chain  (cytoplasm)
   Note: pseudo-reaction part of the SLIMEr formalism (PR #112); units in mg/gDWh

31. mannosylinositol phosphorylceramide D (C26) [Golgi] SLIME rxn
   mannosylinositol phosphorylceramide D (C26) -> 1.13246 mannosylinositol phosphorylceramide backbone + 0.284483 C18:0 chain + 0.396698 C26:0 chain  (cytoplasm)
   Note: pseudo-reaction part of the SLIMEr formalism (PR #112); units in mg/gDWh

32. 1-phosphatidyl-1D-myo-inositol (1-16:0, 2-16:1) [cytoplasm] SLIME rxn
   1-phosphatidyl-1D-myo-inositol (1-16:0, 2-16:1) -> 0.809028 1-phosphatidyl-1D-myo-inositol backbone + 0.256429 C16:0 chain + 0.254413 C16:1 chain  (cytoplasm)
   Note: pseudo-reaction part of the SLIMEr formalism (PR #112); units in mg/gDWh

33. lipid backbone pseudoreaction
   0.0069103 1-phosphatidyl-1D-myo-inositol backbone + 0.0265829 ergosterol + 0.0068058 ergosterol ester backbone + 0.0014801 fatty acid backbone + 0.0059508 phosphatidyl-L-serine backbone + 0.025783 phosphatidylcholine backbone + 0.0069293 phosphatidylethanolamine backbone + 0.0068571 triglyceride backbone -> lipid backbone  (cytoplasm)
   Note: pseudo-reaction part of the SLIMEr formalism (PR #112); units in mg/gDWh

34. 1-phosphatidyl-1D-myo-inositol (1-16:1, 2-16:1) [cytoplasm] SLIME rxn
   1-phosphatidyl-1D-myo-inositol (1-16:1, 2-16:1) -> 0.807012 1-phosphatidyl-1D-myo-inositol backbone + 0.508826 C16:1 chain  (cytoplasm)
   Note: pseudo-reaction part of the SLIMEr formalism (PR #112); units in mg/gDWh

35. 1-phosphatidyl-1D-myo-inositol (1-18:0, 2-16:1) [cytoplasm] SLIME rxn
   1-phosphatidyl-1D-myo-inositol (1-18:0, 2-16:1) -> 0.837082 1-phosphatidyl-1D-myo-inositol backbone + 0.254413 C16:1 chain + 0.284483 C18:0 chain  (cytoplasm)
   Note: pseudo-reaction part of the SLIMEr formalism (PR #112); units in mg/gDWh

36. 1-phosphatidyl-1D-myo-inositol (1-18:1, 2-16:1) [cytoplasm] SLIME rxn
   1-phosphatidyl-1D-myo-inositol (1-18:1, 2-16:1) -> 0.835066 1-phosphatidyl-1D-myo-inositol backbone + 0.254413 C16:1 chain + 0.282467 C18:1 chain  (cytoplasm)
   Note: pseudo-reaction part of the SLIMEr formalism (PR #112); units in mg/gDWh

37. 1-phosphatidyl-1D-myo-inositol (1-16:0, 2-18:1) [cytoplasm] SLIME rxn
   1-phosphatidyl-1D-myo-inositol (1-16:0, 2-18:1) -> 0.837082 1-phosphatidyl-1D-myo-inositol backbone + 0.256429 C16:0 chain + 0.282467 C18:1 chain  (cytoplasm)
   Note: pseudo-reaction part of the SLIMEr formalism (PR #112); units in mg/gDWh

38. 1-phosphatidyl-1D-myo-inositol (1-16:1, 2-18:1) [cytoplasm] SLIME rxn
   1-phosphatidyl-1D-myo-inositol (1-16:1, 2-18:1) -> 0.835066 1-phosphatidyl-1D-myo-inositol backbone + 0.254413 C16:1 chain + 0.282467 C18:1 chain  (cytoplasm)
   Note: pseudo-reaction part of the SLIMEr formalism (PR #112); units in mg/gDWh

39. 1-phosphatidyl-1D-myo-inositol (1-18:0, 2-18:1) [cytoplasm] SLIME rxn
   1-phosphatidyl-1D-myo-inositol (1-18:0, 2-18:1) -> 0.865136 1-phosphatidyl-1D-myo-inositol backbone + 0.284483 C18:0 chain + 0.282467 C18:1 chain  (cytoplasm)
   Note: pseudo-reaction part of the SLIMEr formalism (PR #112); units in mg/gDWh

40. 1-phosphatidyl-1D-myo-inositol (1-18:1, 2-18:1) [cytoplasm] SLIME rxn
   1-phosphatidyl-1D-myo-inositol (1-18:1, 2-18:1) -> 0.86312 1-phosphatidyl-1D-myo-inositol backbone + 0.564934 C18:1 chain  (cytoplasm)
   Note: pseudo-reaction part of the SLIMEr formalism (PR #112); units in mg/gDWh

41. ergosteryl palmitoleate [endoplasmic reticulum membrane] SLIME rxn
   ergosteryl palmitoleate -> 0.633054 ergosterol ester backbone + 0.254413 C16:1 chain  (cytoplasm)
   Note: pseudo-reaction part of the SLIMEr formalism (PR #112); units in mg/gDWh

42. ergosteryl oleate [endoplasmic reticulum membrane] SLIME rxn
   ergosteryl oleate -> 0.661108 ergosterol ester backbone + 0.282467 C18:1 chain  (cytoplasm)
   Note: pseudo-reaction part of the SLIMEr formalism (PR #112); units in mg/gDWh

43. palmitate [cytoplasm] SLIME rxn
   palmitate -> 0.255421 fatty acid backbone + 0.256429 C16:0 chain  (cytoplasm)
   Note: pseudo-reaction part of the SLIMEr formalism (PR #112); units in mg/gDWh

44. palmitoleate [cytoplasm] SLIME rxn
   palmitoleate -> 0.253405 fatty acid backbone + 0.254413 C16:1 chain  (cytoplasm)
   Note: pseudo-reaction part of the SLIMEr formalism (PR #112); units in mg/gDWh

45. stearate [cytoplasm] SLIME rxn
   stearate -> 0.283475 fatty acid backbone + 0.284483 C18:0 chain  (cytoplasm)
   Note: pseudo-reaction part of the SLIMEr formalism (PR #112); units in mg/gDWh

46. oleate [cytoplasm] SLIME rxn
   oleate -> 0.281459 fatty acid backbone + 0.282467 C18:1 chain  (cytoplasm)
   Note: pseudo-reaction part of the SLIMEr formalism (PR #112); units in mg/gDWh

47. phosphatidyl-L-serine (1-16:0, 2-16:1) [endoplasmic reticulum membrane] SLIME rxn
   phosphatidyl-L-serine (1-16:0, 2-16:1) -> 0.733964 phosphatidyl-L-serine backbone + 0.256429 C16:0 chain + 0.254413 C16:1 chain  (cytoplasm)
   Note: pseudo-reaction part of the SLIMEr formalism (PR #112); units in mg/gDWh

48. phosphatidyl-L-serine (1-16:1, 2-16:1) [endoplasmic reticulum membrane] SLIME rxn
   phosphatidyl-L-serine (1-16:1, 2-16:1) -> 0.731948 phosphatidyl-L-serine backbone + 0.508826 C16:1 chain  (cytoplasm)
   Note: pseudo-reaction part of the SLIMEr formalism (PR #112); units in mg/gDWh

49. phosphatidyl-L-serine (1-18:0, 2-16:1) [endoplasmic reticulum membrane] SLIME rxn
   phosphatidyl-L-serine (1-18:0, 2-16:1) -> 0.762018 phosphatidyl-L-serine backbone + 0.254413 C16:1 chain + 0.284483 C18:0 chain  (cytoplasm)
   Note: pseudo-reaction part of the SLIMEr formalism (PR #112); units in mg/gDWh

50. phosphatidyl-L-serine (1-18:1, 2-16:1) [endoplasmic reticulum membrane] SLIME rxn
   phosphatidyl-L-serine (1-18:1, 2-16:1) -> 0.760002 phosphatidyl-L-serine backbone + 0.254413 C16:1 chain + 0.282467 C18:1 chain  (cytoplasm)
   Note: pseudo-reaction part of the SLIMEr formalism (PR #112); units in mg/gDWh

51. phosphatidyl-L-serine (1-16:0, 2-18:1) [endoplasmic reticulum membrane] SLIME rxn
   phosphatidyl-L-serine (1-16:0, 2-18:1) -> 0.762018 phosphatidyl-L-serine backbone + 0.256429 C16:0 chain + 0.282467 C18:1 chain  (cytoplasm)
   Note: pseudo-reaction part of the SLIMEr formalism (PR #112); units in mg/gDWh

52. phosphatidyl-L-serine (1-16:1, 2-18:1) [endoplasmic reticulum membrane] SLIME rxn
   phosphatidyl-L-serine (1-16:1, 2-18:1) -> 0.760002 phosphatidyl-L-serine backbone + 0.254413 C16:1 chain + 0.282467 C18:1 chain  (cytoplasm)
   Note: pseudo-reaction part of the SLIMEr formalism (PR #112); units in mg/gDWh

53. phosphatidyl-L-serine (1-18:0, 2-18:1) [endoplasmic reticulum membrane] SLIME rxn
   phosphatidyl-L-serine (1-18:0, 2-18:1) -> 0.790072 phosphatidyl-L-serine backbone + 0.284483 C18:0 chain + 0.282467 C18:1 chain  (cytoplasm)
   Note: pseudo-reaction part of the SLIMEr formalism (PR #112); units in mg/gDWh

54. phosphatidyl-L-serine (1-18:1, 2-18:1) [endoplasmic reticulum membrane] SLIME rxn
   phosphatidyl-L-serine (1-18:1, 2-18:1) -> 0.788056 phosphatidyl-L-serine backbone + 0.564934 C18:1 chain  (cytoplasm)
   Note: pseudo-reaction part of the SLIMEr formalism (PR #112); units in mg/gDWh

55. phosphatidylcholine (1-16:0, 2-16:1) [endoplasmic reticulum membrane] SLIME rxn
   phosphatidylcholine (1-16:0, 2-16:1) -> 0.732035 phosphatidylcholine backbone + 0.256429 C16:0 chain + 0.254413 C16:1 chain  (cytoplasm)
   Note: pseudo-reaction part of the SLIMEr formalism (PR #112); units in mg/gDWh

56. phosphatidylcholine (1-16:1, 2-16:1) [endoplasmic reticulum membrane] SLIME rxn
   phosphatidylcholine (1-16:1, 2-16:1) -> 0.730019 phosphatidylcholine backbone + 0.508826 C16:1 chain  (cytoplasm)
   Note: pseudo-reaction part of the SLIMEr formalism (PR #112); units in mg/gDWh

57. phosphatidylcholine (1-18:0, 2-16:1) [endoplasmic reticulum membrane] SLIME rxn
   phosphatidylcholine (1-18:0, 2-16:1) -> 0.744089 phosphatidylcholine backbone + 0.254413 C16:1 chain + 0.284483 C18:0 chain  (cytoplasm)
   Note: pseudo-reaction part of the SLIMEr formalism (PR #112); units in mg/gDWh

58. phosphatidylcholine (1-18:1, 2-16:1) [endoplasmic reticulum membrane] SLIME rxn
   phosphatidylcholine (1-18:1, 2-16:1) -> 0.742074 phosphatidylcholine backbone + 0.254413 C16:1 chain + 0.282467 C18:1 chain  (cytoplasm)
   Note: pseudo-reaction part of the SLIMEr formalism (PR #112); units in mg/gDWh

59. phosphatidylcholine (1-16:0, 2-18:1) [endoplasmic reticulum membrane] SLIME rxn
   phosphatidylcholine (1-16:0, 2-18:1) -> 0.760089 phosphatidylcholine backbone + 0.256429 C16:0 chain + 0.282467 C18:1 chain  (cytoplasm)
   Note: pseudo-reaction part of the SLIMEr formalism (PR #112); units in mg/gDWh

60. phosphatidylcholine (1-16:1, 2-18:1) [endoplasmic reticulum membrane] SLIME rxn
   phosphatidylcholine (1-16:1, 2-18:1) -> 0.758073 phosphatidylcholine backbone + 0.254413 C16:1 chain + 0.282467 C18:1 chain  (cytoplasm)
   Note: pseudo-reaction part of the SLIMEr formalism (PR #112); units in mg/gDWh

61. phosphatidylcholine (1-18:0, 2-18:1) [endoplasmic reticulum membrane] SLIME rxn
   phosphatidylcholine (1-18:0, 2-18:1) -> 0.772143 phosphatidylcholine backbone + 0.284483 C18:0 chain + 0.282467 C18:1 chain  (cytoplasm)
   Note: pseudo-reaction part of the SLIMEr formalism (PR #112); units in mg/gDWh

62. phosphatidylcholine (1-18:1, 2-18:1) [endoplasmic reticulum membrane] SLIME rxn
   phosphatidylcholine (1-18:1, 2-18:1) -> 0.770127 phosphatidylcholine backbone + 0.564934 C18:1 chain  (cytoplasm)
   Note: pseudo-reaction part of the SLIMEr formalism (PR #112); units in mg/gDWh

63. phosphatidylethanolamine (1-16:0, 2-16:1) [endoplasmic reticulum membrane] SLIME rxn
   phosphatidylethanolamine (1-16:0, 2-16:1) -> 0.689954 phosphatidylethanolamine backbone + 0.256429 C16:0 chain + 0.254413 C16:1 chain  (cytoplasm)
   Note: pseudo-reaction part of the SLIMEr formalism (PR #112); units in mg/gDWh

64. phosphatidylethanolamine (1-16:1, 2-16:1) [endoplasmic reticulum membrane] SLIME rxn
   phosphatidylethanolamine (1-16:1, 2-16:1) -> 0.687939 phosphatidylethanolamine backbone + 0.508826 C16:1 chain  (cytoplasm)
   Note: pseudo-reaction part of the SLIMEr formalism (PR #112); units in mg/gDWh

65. phosphatidylethanolamine (1-18:0, 2-16:1) [endoplasmic reticulum membrane] SLIME rxn
   phosphatidylethanolamine (1-18:0, 2-16:1) -> 0.718008 phosphatidylethanolamine backbone + 0.254413 C16:1 chain + 0.284483 C18:0 chain  (cytoplasm)
   Note: pseudo-reaction part of the SLIMEr formalism (PR #112); units in mg/gDWh

66. phosphatidylethanolamine (1-18:1, 2-16:1) [endoplasmic reticulum membrane] SLIME rxn
   phosphatidylethanolamine (1-18:1, 2-16:1) -> 0.715992 phosphatidylethanolamine backbone + 0.254413 C16:1 chain + 0.282467 C18:1 chain  (cytoplasm)
   Note: pseudo-reaction part of the SLIMEr formalism (PR #112); units in mg/gDWh

67. phosphatidylethanolamine (1-16:0, 2-18:1) [endoplasmic reticulum membrane] SLIME rxn
   phosphatidylethanolamine (1-16:0, 2-18:1) -> 0.718008 phosphatidylethanolamine backbone + 0.256429 C16:0 chain + 0.282467 C18:1 chain  (cytoplasm)
   Note: pseudo-reaction part of the SLIMEr formalism (PR #112); units in mg/gDWh

68. phosphatidylethanolamine (1-16:1, 2-18:1) [endoplasmic reticulum membrane] SLIME rxn
   phosphatidylethanolamine (1-16:1, 2-18:1) -> 0.715992 phosphatidylethanolamine backbone + 0.254413 C16:1 chain + 0.282467 C18:1 chain  (cytoplasm)
   Note: pseudo-reaction part of the SLIMEr formalism (PR #112); units in mg/gDWh

69. phosphatidylethanolamine (1-18:0, 2-18:1) [endoplasmic reticulum membrane] SLIME rxn
   phosphatidylethanolamine (1-18:0, 2-18:1) -> 0.746062 phosphatidylethanolamine backbone + 0.284483 C18:0 chain + 0.282467 C18:1 chain  (cytoplasm)
   Note: pseudo-reaction part of the SLIMEr formalism (PR #112); units in mg/gDWh

70. phosphatidylethanolamine (1-18:1, 2-18:1) [endoplasmic reticulum membrane] SLIME rxn
   phosphatidylethanolamine (1-18:1, 2-18:1) -> 0.744046 phosphatidylethanolamine backbone + 0.564934 C18:1 chain  (cytoplasm)
   Note: pseudo-reaction part of the SLIMEr formalism (PR #112); units in mg/gDWh

71. triglyceride (1-16:0, 2-16:1, 3-16:0) [endoplasmic reticulum membrane] SLIME rxn
   triglyceride (1-16:0, 2-16:1, 3-16:0) -> 0.80532 triglyceride backbone + 0.512858 C16:0 chain + 0.254413 C16:1 chain  (cytoplasm)
   Note: pseudo-reaction part of the SLIMEr formalism (PR #112); units in mg/gDWh

72. triglyceride (1-16:0, 2-18:1, 3-16:0) [endoplasmic reticulum membrane] SLIME rxn
   triglyceride (1-16:0, 2-18:1, 3-16:0) -> 0.833373 triglyceride backbone + 0.512858 C16:0 chain + 0.282467 C18:1 chain  (cytoplasm)
   Note: pseudo-reaction part of the SLIMEr formalism (PR #112); units in mg/gDWh

73. triglyceride (1-16:1, 2-16:1, 3-16:0) [endoplasmic reticulum membrane] SLIME rxn
   triglyceride (1-16:1, 2-16:1, 3-16:0) -> 0.803304 triglyceride backbone + 0.256429 C16:0 chain + 0.508826 C16:1 chain  (cytoplasm)
   Note: pseudo-reaction part of the SLIMEr formalism (PR #112); units in mg/gDWh

74. triglyceride (1-16:1, 2-18:1, 3-16:0) [endoplasmic reticulum membrane] SLIME rxn
   triglyceride (1-16:1, 2-18:1, 3-16:0) -> 0.831358 triglyceride backbone + 0.256429 C16:0 chain + 0.254413 C16:1 chain + 0.282467 C18:1 chain  (cytoplasm)
   Note: pseudo-reaction part of the SLIMEr formalism (PR #112); units in mg/gDWh

75. triglyceride (1-18:0, 2-16:1, 3-16:0) [endoplasmic reticulum membrane] SLIME rxn
   triglyceride (1-18:0, 2-16:1, 3-16:0) -> 0.833373 triglyceride backbone + 0.256429 C16:0 chain + 0.254413 C16:1 chain + 0.284483 C18:0 chain  (cytoplasm)
   Note: pseudo-reaction part of the SLIMEr formalism (PR #112); units in mg/gDWh

76. triglyceride (1-18:0, 2-18:1, 3-16:0) [endoplasmic reticulum membrane] SLIME rxn
   triglyceride (1-18:0, 2-18:1, 3-16:0) -> 0.861427 triglyceride backbone + 0.256429 C16:0 chain + 0.284483 C18:0 chain + 0.282467 C18:1 chain  (cytoplasm)
   Note: pseudo-reaction part of the SLIMEr formalism (PR #112); units in mg/gDWh

77. triglyceride (1-18:1, 2-16:1, 3-16:0) [endoplasmic reticulum membrane] SLIME rxn
   triglyceride (1-18:1, 2-16:1, 3-16:0) -> 0.831358 triglyceride backbone + 0.256429 C16:0 chain + 0.254413 C16:1 chain + 0.282467 C18:1 chain  (cytoplasm)
   Note: pseudo-reaction part of the SLIMEr formalism (PR #112); units in mg/gDWh

78. triglyceride (1-18:1, 2-18:1, 3-16:0) [endoplasmic reticulum membrane] SLIME rxn
   triglyceride (1-18:1, 2-18:1, 3-16:0) -> 0.859411 triglyceride backbone + 0.256429 C16:0 chain + 0.564934 C18:1 chain  (cytoplasm)
   Note: pseudo-reaction part of the SLIMEr formalism (PR #112); units in mg/gDWh

79. triglyceride (1-16:0, 2-16:1, 3-16:1) [endoplasmic reticulum membrane] SLIME rxn
   triglyceride (1-16:0, 2-16:1, 3-16:1) -> 0.803304 triglyceride backbone + 0.256429 C16:0 chain + 0.508826 C16:1 chain  (cytoplasm)
   Note: pseudo-reaction part of the SLIMEr formalism (PR #112); units in mg/gDWh

80. triglyceride (1-16:0, 2-18:1, 3-16:1) [endoplasmic reticulum membrane] SLIME rxn
   triglyceride (1-16:0, 2-18:1, 3-16:1) -> 0.831358 triglyceride backbone + 0.256429 C16:0 chain + 0.254413 C16:1 chain + 0.282467 C18:1 chain  (cytoplasm)
   Note: pseudo-reaction part of the SLIMEr formalism (PR #112); units in mg/gDWh

81. triglyceride (1-16:1, 2-16:1, 3-16:1) [endoplasmic reticulum membrane] SLIME rxn
   triglyceride (1-16:1, 2-16:1, 3-16:1) -> 0.801288 triglyceride backbone + 0.763239 C16:1 chain  (cytoplasm)
   Note: pseudo-reaction part of the SLIMEr formalism (PR #112); units in mg/gDWh

82. triglyceride (1-16:1, 2-18:1, 3-16:1) [endoplasmic reticulum membrane] SLIME rxn
   triglyceride (1-16:1, 2-18:1, 3-16:1) -> 0.829342 triglyceride backbone + 0.508826 C16:1 chain + 0.282467 C18:1 chain  (cytoplasm)
   Note: pseudo-reaction part of the SLIMEr formalism (PR #112); units in mg/gDWh

83. triglyceride (1-18:0, 2-16:1, 3-16:1) [endoplasmic reticulum membrane] SLIME rxn
   triglyceride (1-18:0, 2-16:1, 3-16:1) -> 0.831358 triglyceride backbone + 0.508826 C16:1 chain + 0.284483 C18:0 chain  (cytoplasm)
   Note: pseudo-reaction part of the SLIMEr formalism (PR #112); units in mg/gDWh

84. triglyceride (1-18:0, 2-18:1, 3-16:1) [endoplasmic reticulum membrane] SLIME rxn
   triglyceride (1-18:0, 2-18:1, 3-16:1) -> 0.859411 triglyceride backbone + 0.254413 C16:1 chain + 0.284483 C18:0 chain + 0.282467 C18:1 chain  (cytoplasm)
   Note: pseudo-reaction part of the SLIMEr formalism (PR #112); units in mg/gDWh

85. triglyceride (1-18:1, 2-16:1, 3-16:1) [endoplasmic reticulum membrane] SLIME rxn
   triglyceride (1-18:1, 2-16:1, 3-16:1) -> 0.829342 triglyceride backbone + 0.508826 C16:1 chain + 0.282467 C18:1 chain  (cytoplasm)
   Note: pseudo-reaction part of the SLIMEr formalism (PR #112); units in mg/gDWh

86. triglyceride (1-18:1, 2-18:1, 3-16:1) [endoplasmic reticulum membrane] SLIME rxn
   triglyceride (1-18:1, 2-18:1, 3-16:1) -> 0.857395 triglyceride backbone + 0.254413 C16:1 chain + 0.564934 C18:1 chain  (cytoplasm)
   Note: pseudo-reaction part of the SLIMEr formalism (PR #112); units in mg/gDWh

87. triglyceride (1-16:0, 2-16:1, 3-18:0) [endoplasmic reticulum membrane] SLIME rxn
   triglyceride (1-16:0, 2-16:1, 3-18:0) -> 0.833373 triglyceride backbone + 0.256429 C16:0 chain + 0.254413 C16:1 chain + 0.284483 C18:0 chain  (cytoplasm)
   Note: pseudo-reaction part of the SLIMEr formalism (PR #112); units in mg/gDWh

88. triglyceride (1-16:0, 2-18:1, 3-18:0) [endoplasmic reticulum membrane] SLIME rxn
   triglyceride (1-16:0, 2-18:1, 3-18:0) -> 0.861427 triglyceride backbone + 0.256429 C16:0 chain + 0.284483 C18:0 chain + 0.282467 C18:1 chain  (cytoplasm)
   Note: pseudo-reaction part of the SLIMEr formalism (PR #112); units in mg/gDWh

89. triglyceride (1-16:1, 2-16:1, 3-18:0) [endoplasmic reticulum membrane] SLIME rxn
   triglyceride (1-16:1, 2-16:1, 3-18:0) -> 0.831358 triglyceride backbone + 0.508826 C16:1 chain + 0.284483 C18:0 chain  (cytoplasm)
   Note: pseudo-reaction part of the SLIMEr formalism (PR #112); units in mg/gDWh

90. triglyceride (1-16:1, 2-18:1, 3-18:0) [endoplasmic reticulum membrane] SLIME rxn
   triglyceride (1-16:1, 2-18:1, 3-18:0) -> 0.859411 triglyceride backbone + 0.254413 C16:1 chain + 0.284483 C18:0 chain + 0.282467 C18:1 chain  (cytoplasm)
   Note: pseudo-reaction part of the SLIMEr formalism (PR #112); units in mg/gDWh

91. triglyceride (1-18:0, 2-16:1, 3-18:0) [endoplasmic reticulum membrane] SLIME rxn
   triglyceride (1-18:0, 2-16:1, 3-18:0) -> 0.861427 triglyceride backbone + 0.254413 C16:1 chain + 0.568965 C18:0 chain  (cytoplasm)
   Note: pseudo-reaction part of the SLIMEr formalism (PR #112); units in mg/gDWh

92. triglyceride (1-18:0, 2-18:1, 3-18:0) [endoplasmic reticulum membrane] SLIME rxn
   triglyceride (1-18:0, 2-18:1, 3-18:0) -> 0.889481 triglyceride backbone + 0.568965 C18:0 chain + 0.282467 C18:1 chain  (cytoplasm)
   Note: pseudo-reaction part of the SLIMEr formalism (PR #112); units in mg/gDWh

93. triglyceride (1-18:1, 2-16:1, 3-18:0) [endoplasmic reticulum membrane] SLIME rxn
   triglyceride (1-18:1, 2-16:1, 3-18:0) -> 0.859411 triglyceride backbone + 0.254413 C16:1 chain + 0.284483 C18:0 chain + 0.282467 C18:1 chain  (cytoplasm)
   Note: pseudo-reaction part of the SLIMEr formalism (PR #112); units in mg/gDWh